One subsystem of AGORA2 Acinetobacter baumannii NIPH 24, a genome-scale metabolic model of Acinetobacter baumannii NIPH 24, version 2.01: 14 reactions and 8 genes.

1. 1-deoxy-D-xylulose 5-phosphate synthase, EC 4.1.3.37
   Glyceraldehyde 3-phosphate + H+ + Pyruvate → CO2 + 1-deoxy-D-xylulose 5-phosphate  (cytosol)
   Genes: 1217646.3.374.peg

2. 1-deoxy-D-xylulose reductoisomerase, reversible, EC 1.1.1.267
   1-deoxy-D-xylulose 5-phosphate + H+ + NADPH ⇌ 2-C-methyl-D-erythritol 4-phosphate + NADP+  (cytosol)
   Genes: F996_RS12800

3. 2-C-methyl-D-erythritol 4-phosphate cytidylyltransferase, EC 2.7.7.60
   2-C-methyl-D-erythritol 4-phosphate + CTP + H+ → 4-(cytidine 5-diphospho)-2-C-methyl-D-erythritol + Diphosphate  (cytosol)
   Genes: F996_RS13235

4. 4-(cytidine 5-diphospho)-2-C-methyl-D-erythritol kinase, EC 2.7.1.148
   4-(cytidine 5-diphospho)-2-C-methyl-D-erythritol + ATP → 2-phospho-4-(cytidine 5-diphospho)-2-C-methyl-D-erythritol + ADP + H+  (cytosol)
   Genes: F996_RS19030

5. 2-C-methyl-D-erythritol 2,4-cyclodiphosphate synthase, EC 4.6.1.12
   2-phospho-4-(cytidine 5-diphospho)-2-C-methyl-D-erythritol → 2-C-methyl-D-erythritol 2,4-cyclodiphosphate + CMP  (cytosol)
   Genes: F996_RS12745

6. 2C-methyl-D-erythritol 2,4 cyclodiphosphate dehydratase, EC 1.17.7.1
   2-C-methyl-D-erythritol 2,4-cyclodiphosphate + NADH → 1-hydroxy-2-methyl-2-(E)-butenyl 4-diphosphate + H2O + NAD+  (cytosol)
   Genes: F996_RS20685

7. 1-hydroxy-2-methyl-2-(E)-butenyl 4-diphosphate reductase (dmpp), EC 1.17.1.2
   1-hydroxy-2-methyl-2-(E)-butenyl 4-diphosphate + H+ + NADH → Dimethylallyl diphosphate + H2O + NAD+  (cytosol)
   Genes: F996_RS06805

8. 4-hydroxy-3-methylbut-2-enyl diphosphate reductase (NADP), reversible, EC 1.17.1.2
   1-hydroxy-2-methyl-2-(E)-butenyl 4-diphosphate + H+ + NADPH ⇌ Dimethylallyl diphosphate + H2O + NADP+  (cytosol)
   Genes: F996_RS06805

9. 1-hydroxy-2-methyl-2-(E)-butenyl 4-diphosphate reductase (ipdp), EC 1.17.1.2
   1-hydroxy-2-methyl-2-(E)-butenyl 4-diphosphate + H+ + NADH → H2O + Isopentenyl diphosphate + NAD+  (cytosol)
   Genes: F996_RS06805

10. all-trans-Heptaprenyltransferase, EC 2.5.1.90
   all-trans-Heptaprenyl diphosphate + Isopentenyl diphosphate → all-trans-Octaprenyl diphosphate + Diphosphate  (cytosol)

11. trans-hexaprenyltranstransferase, EC 2.5.1.30
   all-trans-Hexaprenyl diphosphate + Isopentenyl diphosphate → all-trans-Heptaprenyl diphosphate + Diphosphate  (cytosol)

12. Hexaprenyl-pyrophosphate-synthase, EC 2.5.1.83
   Farnesyl diphosphate + 3 Isopentenyl diphosphate → all-trans-Hexaprenyl diphosphate + 3 Diphosphate  (cytosol)

13. isopentenyl-diphosphateNAD(P)+ oxidoreductase, EC 1.17.1.2
   1-hydroxy-2-methyl-2-(E)-butenyl 4-diphosphate + H+ + NADPH → H2O + Isopentenyl diphosphate + NADP+  (cytosol)
   Genes: F996_RS06805

14. solanesyl-diphosphate:4-hydroxybenzoate nonaprenyltransferase
   4-hydroxybenzoate + all-trans-Nonaprenyl diphosphate; solanesyl diphosphate ⇌ Nonaprenyl-4-hydroxybenzoate + Diphosphate  (cytosol)
   Genes: F996_RS11035

Genes: F996_RS19030, F996_RS06805, F996_RS12800, 1217646.3.374.peg, F996_RS20685, F996_RS12745, F996_RS13235, F996_RS11035

Subsystem: Terpenoid backbone biosynthesis